Dermacoccus_nishinomiyaensis (opencobra/cobratoolbox): Oxidative phosphorylation
Organism: Dermacoccus nishinomiyaensis
3 reactions and 4 genes.

1. cytochrome-c oxidase (2 protons) (CYO1b)
   2 Ferrocytochrome C + 2 H+ + 0.5 O2 -> 2 Ferricytochrome c + H2O  (cytosol)
   Genes: g.244937.CDS.1605 or g.244937.CDS.1466 or g.244937.CDS.987

2. cytochrome-c oxidase (H+/e- = 2) (CYOO3), EC 1.9.3.1
   2 Ferrocytochrome C [cytosol] + 6 H+ [cytosol] + 0.5 O2 [cytosol] -> 2 Ferricytochrome c [cytosol] + H2O [cytosol] + 4 H+ [extracellular space]
   Genes: g.244937.CDS.1466 and g.244937.CDS.1605 and g.244937.CDS.987 and unknown gene

3. Inorganic Diphosphatase (PPA), EC 3.6.1.1
   H2O + Diphosphate -> H+ + 2 phosphate  (cytosol)
   Genes: g.244937.CDS.2694

Genes: g.244937.CDS.1605, g.244937.CDS.1466, g.244937.CDS.987, g.244937.CDS.2694